filtered-Reactions.tbl (DriesClose/Validation-PaRMMoSaHN): BAI-PWY
Organism: an organism or community that the file does not name
8 reactions and 8 genes.

- NAD + Lithocholate <=> H+ + NADH + 3-Oxo-5beta-cholanate in the cytosol. 3alpha-Hydroxy-5beta-cholanate:NAD+ oxidoreductase (EC 1.1.1.52), encoded by BPNJPA_01110 or BPNJPA_11620.
- NAD + 3-dehydrocholoyl-CoA => H+ + NADH + 3-dehydro-delta4-choloyl-CoA in the cytosol. BAI3OXO-OXRED-RXN (EC 1.3.1.115), encoded by BPNJPA_03350 or BPNJPA_03560 or BPNJPA_06575 or BPNJPA_07510 or BPNJPA_08855.
- H+ + NADH + 12alpha-Hydroxy-3-oxochola-4,6-dienoate => NAD + 12-alpha-hydroxy-3 oxochol-4-enoate in the cytosol. 3-dehydro-bile acid Δ4,6-reductase (EC 1.3.1.116), encoded by BPNJPA_03350 or BPNJPA_03560 or BPNJPA_06575 or BPNJPA_07510 or BPNJPA_08855.
- H+ + NADH + 12-alpha-hydroxy-3 oxochol-4-enoate => NAD + (5beta,12alpha)-12-hydroxy-3-oxocholan-24-oate in the cytosol. rxn43871_c0 (EC 1.3.1.114), encoded by BPNJPA_08170.
- NAD + Deoxycholate <=> H+ + NADH + (5beta,12alpha)-12-hydroxy-3-oxocholan-24-oate in the cytosol. 3alpha-hydroxycholanate dehydrogenase (NAD+) utilizing DCA, encoded by BPNJPA_01110 or BPNJPA_11620.
- NAD + 3-dehydrochenodeoxycholoyl-CoA <=> H+ + NADH + 7alpha-hydroxy-3-oxochol-4-en-24-oyl-CoA in the cytosol. 3-oxocholoyl-CoA 4-desaturase (EC 1.3.1.115), encoded by BPNJPA_03350 or BPNJPA_03560 or BPNJPA_06575 or BPNJPA_07510 or BPNJPA_08855.
- H+ + NADH + 3-oxochol-4,6-dienoate-c0 => NAD + 3-oxochol-4-en-24-oate-c0 in the cytosol. 3-dehydro-bile acid Δ4,6-reductase (EC 1.3.1.116), encoded by BPNJPA_03350 or BPNJPA_03560 or BPNJPA_06575 or BPNJPA_07510 or BPNJPA_08855.
- H+ + NADH + 3-oxochol-4-en-24-oate-c0 => NAD + 3-Oxo-5beta-cholanate in the cytosol. 3-dehydro-bile acid Δ4,6-reductase (EC 1.3.1.114), encoded by BPNJPA_08170.